Organism: Bos taurus
Category: Metabolic
Propagated by homology from PW024264

## Summary
A triglyceride (TG, triacylglycerol, TAG, or triacylglyceride) is an ester derived from glycerol and three fatty acids. Triglycerides are the main constituents of body fat in humans and other animals, as well as vegetable fat. They are also present in the blood to enable the bidirectional transference of adipose fat and blood glucose from the liver, and are a major component of human skin oils. (Wikipedia) De novo biosynthesis of triglycerides is also known as the phosphatidic acid pathway, and it is mainly associated with the liver and adipose tissue. All membrane-localized enzymes are coloured dark green in the image. First, dihydroxyacetone phosphate (or glycerone phosphate) from glycolysis is used by the cytosolic enzyme glycerol-3-phosphate dehydrogenase [NAD(+)] to synthesize sn-glycerol 3-phosphate. Second, the mitochondrial outer membrane enzyme glycerol-3-phosphate acyltransferase esterifies an acyl-group to the sn-1 position of sn-glycerol 3-phosphate to form 1-acyl-sn-glycerol 3-phosphate (lysophosphatidic acid or LPA). The next three steps are localized to the endoplasmic reticulum membrane. The enzyme 1-acyl-sn-glycerol-3-phosphate acyltransferase converts LPA into phosphatidic acid (1,2-diacyl-sn-glycerol 3-phosphate) by esterifying an acyl-group to the sn-2 position of the glycerol backbone. Next, magnesium-dependent phosphatidate phosphatase catalyzes the conversion of phosphatidic acid into diacylglycerol. Last, the enzyme diacylglycerol O-acyltransferase synthesizes triacylglycerol from diacylglycerol and a fatty acyl-CoA.

## Proteins
Glycerol-3-phosphate dehydrogenase [NAD(+)], cytoplasmic (GPD1, Q5EA88)

## Metabolites
Arachidonyl-CoA; Coenzyme A; DG(20:3(5Z,8Z,11Z)/22:6(4Z,7Z,10Z,13Z,16Z,19Z)/0:0); Dihydroxyacetone phosphate; Docosahexaenoyl-CoA; Glycerol 3-phosphate; Hydrogen Ion; LysoPA(20:3(5Z,8Z,11Z)/0:0); Meadoyl-CoA; NAD; NADH; PA(20:3(5Z,8Z,11Z)/22:6(4Z,7Z,10Z,13Z,16Z,19Z)); Phosphate; TG(20:3(5Z,8Z,11Z)/22:6(4Z,7Z,10Z,13Z,16Z,19Z)/20:4(5Z,8Z,11Z,14Z)); Water

## Reactions among these elements
1. Dihydroxyacetone phosphate + NADH => Glycerol 3-phosphate + NAD; catalyst: Glycerol-3-phosphate dehydrogenase [NAD(+)], cytoplasmic (GPD1)
2. Meadoyl-CoA + Glycerol 3-phosphate => Coenzyme A + LysoPA(20:3(5Z,8Z,11Z)/0:0); catalyst: Glycerol-3-phosphate acyltransferase (GNPAT)
3. LysoPA(20:3(5Z,8Z,11Z)/0:0) + Docosahexaenoyl-CoA => Coenzyme A + PA(20:3(5Z,8Z,11Z)/22:6(4Z,7Z,10Z,13Z,16Z,19Z)); catalyst: 1-Acyl-sn-glycerol-3-phosphate acyltransferase (AGPAT1)
4. PA(20:3(5Z,8Z,11Z)/22:6(4Z,7Z,10Z,13Z,16Z,19Z)) + Water => DG(20:3(5Z,8Z,11Z)/22:6(4Z,7Z,10Z,13Z,16Z,19Z)/0:0) + Phosphate; catalyst: Phosphatidate phosphatase
5. DG(20:3(5Z,8Z,11Z)/22:6(4Z,7Z,10Z,13Z,16Z,19Z)/0:0) + Arachidonyl-CoA => TG(20:3(5Z,8Z,11Z)/22:6(4Z,7Z,10Z,13Z,16Z,19Z)/20:4(5Z,8Z,11Z,14Z)) + Coenzyme A; catalyst: Diacylglycerol O-acyltransferase

Pathway: De Novo Triacylglycerol Biosynthesis TG(20:3(5Z,8Z,11Z)/22:6(4Z,7Z,10Z,13Z,16Z,19Z)/20:4(5Z,8Z,11Z,14Z)) (PW157590)